Porphyrin and chlorophyll metabolism in Clostridium botulinum
Subsystem of 1491.662 (emmamglass/PATHGENN), a genome-scale metabolic model of Clostridium botulinum. It holds 44 reactions and 50 genes.
The model file names no subsystems; reactions are grouped by the subsystem or pathway that their identifiers have in BiGG, VMH, KEGG or MetaCyc, so a group may be only a fragment of its pathway.
Identifiers like dor:Desor_2501 are KEGG genes, often of other species, which seem to stand in for this genome's matching genes.

1. RXN-10642 (rxn35415_c), EC 4.1.1.37
   UroporphyrinogenI + 4 H+ -> CoproporphyrinogenI + 4 CO2  (cytosol)
   Genes: dor:Desor_2501 or cbo:CBO2243 or clj:CLJU_c21110

2. S-Adenosyl-L-methionine:precorrin-3B C17-methyltransferase (rxn03513_c), EC 2.1.1.131
   Precorrin 3B + S-Adenosyl-L-methionine <-> Precorrin 4 + S-Adenosyl-homocysteine + 2 H+  (cytosol)
   Genes: ful:C4N20_15045 or cby:CLM_1100

3. S-Adenosyl-L-methionine:precorrin-4 C20-methyltransferase (rxn02775_c), EC 2.1.1.130
   Precorrin 2 + S-Adenosyl-L-methionine <-> Precorrin 3A + S-Adenosyl-homocysteine + H+  (cytosol)
   Genes: cbi:CLJ_B0996

4. S-adenosyl-L-methionine:cobalt-factor-II C20-methyltransferase (rxn14270_c), EC 2.1.1.151
   Cobalt-precorrin 2 + S-Adenosyl-L-methionine <-> Cobalt-factor III + S-Adenosyl-homocysteine + H+  (cytosol)
   Genes: cbi:CLJ_B0996

5. S-Adenosyl-L-Methionine:Cobalt-Precorrin-5B (C1)-Methyltransferase (rxn07587_c), EC 2.1.1.195
   S-Adenosyl-L-methionine + Cobalt-precorrin 5B <-> Cobalt-precorrin 6 + S-Adenosyl-homocysteine + H+  (cytosol)
   Genes: fpra:CG447_11805 or pth:PTH_0951 or fpa:FPR_29210 or cby:CLM_1086 or fpr:FP2_02770

6. Uroporphyrinogen Methyltransferase (rxn35413_c), EC 2.1.1.107
   2 S-Adenosyl-L-methionine + UroporphyrinogenIII <-> 2 S-Adenosyl-homocysteine + H+ + Precorrin 2  (cytosol)
   Genes: cby:CLM_1069

7. precorrin-3B C17-methyltransferase (rxn04047_c), EC 2.1.1.131
   Cobalt-precorrin 3 + S-Adenosyl-L-methionine <-> Cobalt-precorrin 4 + S-Adenosyl-homocysteine + H+  (cytosol)
   Genes: ful:C4N20_15045 or cby:CLM_1100

8. Precorrin 5 <=> Precorrin 6X (rxn03534_c), EC 2.1.1.152
   Precorrin 5 + H2O + S-Adenosyl-L-methionine <-> Precorrin 6A + S-Adenosyl-homocysteine + Acetate + 2 H+  (cytosol)
   Genes: mbry:B1812_16085

9. S-adenosyl-L-methionine:precorrin-4 C11 methyltransferase (rxn03514_c), EC 2.1.1.133
   S-Adenosyl-L-methionine + Precorrin 4 <-> Precorrin 5 + S-Adenosyl-homocysteine + H+  (cytosol)
   Genes: cby:CLM_1098

10. Precorrin-4 C11-Methyltransferase (rxn30072_c), EC 2.1.1.133
   S-Adenosyl-L-methionine + Cobalt-precorrin 4 <-> S-Adenosyl-homocysteine + Cobalt-precorrin 5  (cytosol)
   Genes: cby:CLM_1098

11. Cobalt-Precorrin5A Hydrolase (rxn30256_c), EC 3.7.1.12
   Cobalt-precorrin 5 + H2O <-> Cobalt-precorrin 5B + H+ + Acetaldehyde  (cytosol)
   Genes: cby:CLM_1099

12. precorrin-6Y:NADP+ oxidoreductase (rxn03492_c), EC 1.3.1.54
   Precorrin 6B + NADP <-> Precorrin 6A + NADPH + H+  (cytosol)
   Genes: cby:CLM_1101

13. S-Adenosyl-L-methionine:uroporphyrin-III C-methyltransferase (rxn02774_c), EC 1.3.1.76
   NAD + Precorrin 2 <-> NADH + 2 H+ + Sirohydrochlorin  (cytosol)
   Genes: cby:CLM_1067

14. Anaerobic Cobalt Chelatase (rxn37661_c), EC 4.99.1.3
   Co2+ + Sirohydrochlorin <-> 2 H+ + Cobalt-precorrin 2  (cytosol)
   Genes: kal:KALB_1452 or cby:CLM_1103

15. Sirohydrochlorin Ferrochelatase (rxn28987_c), EC 4.99.1.4
   Sirohydrochlorin + Fe2+ <-> Siroheme + 2 H+  (cytosol)
   Genes: cby:CLM_1067

16. precorrin-6A reductase (rxn04050_c), EC 1.3.1.54
   NADPH + 2 H+ + Cobalt-precorrin 6 <-> Cobalt-precorrin 6B + NADP  (cytosol)
   Genes: cby:CLM_1101

17. precorrin-8X methylmutase (rxn04052_c), EC 5.4.1.2, 5.4.99.60
   Cobalt-precorrin 8 <-> Cobyrinate + H+  (cytosol)
   Genes: cby:CLM_1073

18. Cobyrinate:L-Glutamine Amido-Ligase (Adp-Forming) (rxn06979_c), EC 6.3.5.11
   2 H2O + 2 ATP + 2 L-Glutamine + Cobyrinate <-> Cob(II)yrinate diamide + 2 ADP + 2 Phosphate + 2 L-Glutamate + 2 H+  (cytosol)
   Genes: cby:CLM_1072

19. adenosylcobyric acid synthase (glutamine-hydrolysing) (rxn03540_c), EC 6.3.5.10
   Adenosyl cobyrinate diamide + 4 H2O + 4 ATP + 4 L-Glutamine <-> Adenosylcobyric acid + 4 ADP + 4 Phosphate + 4 L-Glutamate + 4 H+  (cytosol)
   Genes: cby:CLM_1061 or mfv:Mfer_0413

20. rxn06887 (rxn06887_c), EC 6.3.5.9
   2 H2O + 2 ATP + 2 L-Glutamine + Hydrogenobyrinate <-> Hydrogenobyrinate diamide + 2 ADP + 2 Phosphate + 2 L-Glutamate + 2 H+  (cytosol)
   Genes: cby:CLM_1072

21. Adenosylcobinamide-Phosphate Synthase (rxn24142_c), EC 6.3.1.10
   (R)-1-Aminopropan-2-yl phosphate + ATP + Adenosylcobyric acid <-> Adenosyl cobinamide phosphate + ADP + Phosphate + H+  (cytosol)
   Genes: thv:ADU37_CDS17790 or cby:CLM_1062

22. rxn04413 (rxn04413_c), EC 2.7.1.156
   GTP + Adenosyl cobinamide <-> GDP + H+ + Adenosyl cobinamide phosphate  (cytosol)
   Genes: cby:CLM_1056 or adg:Adeg_1704

23. Adenosyl cobinamide phosphate guanyltransferase (rxn03537_c), EC 2.7.7.62
   GTP + Adenosyl cobinamide phosphate <-> Adenosylcobinamide-GDP + PPi  (cytosol)
   Genes: cby:CLM_1056 or adg:Adeg_1704

24. Cobs (rxn19322_c), EC 2.7.8.26
   Adenosylcobinamide-GDP + alpha-Ribazole <-> Calomide + H+ + GMP  (cytosol)
   Genes: cbi:CLJ_B0863

25. Atp:Cob(I)Alamin Co-Beta-Adenosyltransferase (rxn08194_c), EC 2.5.1.17
   Cbl + ATP <-> Calomide + Triphosphate  (cytosol)
   Genes: fne:FSDG_02310 or cbi:CLJ_B1005

26. ATP:cobinamide Cobeta-adenosyltransferase (rxn05029_c), EC 2.5.1.17
   Cobinamide + ATP <-> Triphosphate + Adenosyl cobinamide  (cytosol)
   Genes: cbi:CLJ_B1005

27. ATP:cob(I)yrinic acid-a,c-diamide Cobeta-adenosyltransferase (rxn03535_c), EC 2.5.1.17
   Cob(I)yrinate diamide + ATP <-> Adenosyl cobyrinate diamide + Triphosphate  (cytosol)
   Genes: cbi:CLJ_B1005

28. adenosylcobyric acid:(R)-1-aminopropan-2-ol ligase (ADP-forming) (rxn05054_c), EC 6.3.1.10
   1-Aminopropan-2-ol + ATP + Adenosylcobyric acid <-> Adenosyl cobinamide + ADP + Phosphate + H+  (cytosol)
   Genes: thv:ADU37_CDS17790 or cby:CLM_1062

29. Adenosyl cobinamide kinase (rxn03536_c), EC 2.7.1.156
   Adenosyl cobinamide + ATP <-> Adenosyl cobinamide phosphate + ADP + H+  (cytosol)
   Genes: cby:CLM_1056 or adg:Adeg_1704

30. Precorrin 8X 11,12-methylmutase (rxn03512_c), EC 5.4.1.2, 5.4.99.61
   Precorrin 8 + 3 H+ <-> Hydrogenobyrinate  (cytosol)
   Genes: cby:CLM_1073

31. Ferroxidase, Iron Ii:Oxygen Oxidoreductase (rxn31826_c), EC 1.16.3.1
   4 Fe2+ + O2 + 4 H+ <-> 4 fe3 + 2 H2O  (cytosol)
   Genes: tum:CBW65_09765 or saci:Sinac_7157

32. (S)-4-Amino-5-oxopentanoate 4,5-aminomutase (rxn38136_c), EC 5.4.3.8
   L-Glutamate1-semialdehyde <-> 5-Aminolevulinate  (cytosol)
   Genes: ncn:BZZ01_15460 or tho:SP60_02220

33. 5-Aminolevulinate hydro-lyase(adding 5-aminolevulinate and (rxn28081_c), EC 4.2.1.24
   2 5-Aminolevulinate -> 2 H2O + H+ + Porphobilinogen  (cytosol)
   Genes: cby:CLM_1071

34. (4-[2-carboxyethyl]-3-[carboxymethyl]pyrrol-2-yl)methyltransferase (hydrolysing) (rxn30743_c), EC 2.5.1.61, 4.3.1.8
   4 Porphobilinogen + H2O -> 4 NH3 + Hydroxymethylbilane  (cytosol)
   Genes: cby:CLM_1068

35. Hydroxymethylbilane hydro-lyase(cyclizing) (rxn31104_c), EC 4.2.1.75
   Hydroxymethylbilane <-> H2O + UroporphyrinogenIII  (cytosol)
   Genes: cby:CLM_1069

36. Uroporphyrinogen Iii Decarboxylase (rxn27432_c), EC 4.1.1.37
   UroporphyrinogenIII + 4 H+ -> CoproporphyrinogenIII + 4 CO2  (cytosol)
   Genes: dor:Desor_2501 or cbo:CBO2243 or clj:CLJU_c21110

37. Coproporphyrinogen-Iii:S-Adenosyl-L-Methionine Oxidoreductase(Decarboxylating) (rxn32318_c), EC 1.3.98.3, 1.3.99.22
   2 S-Adenosyl-L-methionine + CoproporphyrinogenIII <-> 2 L-Methionine + ProtoporphyrinogenIX + 2 5'-Deoxyadenosine + 2 CO2  (cytosol)
   Genes: dca:Desca_0473 or cazo:G3A45_02800 or dae:Dtox_3377 or cba:CLB_2926

38. protoporphyrinogen IX:menaquinone oxidoreductase (rxn16331_c), EC 1.3.5.3
   ProtoporphyrinogenIX + 3 mql7 <-> Protoporphyrin + 3 Menaquinol  (cytosol)
   Genes: cbo:CBO1022

39. Magnesium-protoporphyrin IX chelatase (rxn38539_c), EC 6.6.1.1
   Mg + Protoporphyrin + H2O + ATP <-> Mg-protoporphyrin IX + ADP + Phosphate + 3 H+  (cytosol)
   Genes: rbn:RBXJA2T_02522 or dti:Desti_0017

40. Atp-Dependent Ferredoxin:Protochlorophyllide-A 7,8-Oxidoreductase (rxn04160_c), EC 1.18.-.-, 1.3.7.7
   Protochlorophyllide + H2O + ATP + H+ <-> Chlorophyllide + ADP + Phosphate  (cytosol)
   Genes: cau:Caur_2554 or bro:BRAD285_5759

41. CobT (rxn38087_c), EC 2.4.2.21
   Dimethylbenzimidazole + Nicotinate ribonucleotide <-> H+ + Niacin + alpha-Ribazole 5'-phosphate  (cytosol)
   Genes: bpsa:BBU_1201

42. alpha-ribazole 5-phosphate phosphatase (rxn03150_c), EC 3.1.3.73
   alpha-Ribazole 5'-phosphate + H2O -> alpha-Ribazole + Phosphate  (cytosol)
   Genes: cbf:CLI_0900 or thep:DYI95_010310

43. threonine-phosphate synthase (rxn10609_c), EC 2.7.1.-, 2.7.1.177
   ATP + L-Threonine <-> L-Threonine phosphate + ADP + H+  (cytosol)
   Genes: cbi:CLJ_B1004

44. L-threonine-O-3-phosphate carboxy-lyase (rxn04385_c), EC 4.1.1.81
   L-Threonine phosphate + H+ -> CO2 + (R)-1-Aminopropan-2-yl phosphate  (cytosol)
   Genes: cby:CLM_1063